formaldehyde assimilation III (dihydroxyacetone cycle) in Ectocarpus
Subsystem of phaeogem Ectocarpus sp2 MALE, a genome-scale metabolic model of Ectocarpus. It holds 11 reactions and 40 genes.

1. 1,6-Diphosphofructose aldolase
   β-D-fructofuranose 1,6-bisphosphate <=> D-glyceraldehyde 3-phosphate + glycerone phosphate  (cytosol)
   Genes: (Ecto_sp2_M_contig257_7147_1) or (Ecto_sp2_M_contig9674_16564_1) or (Ecto_sp2_M_contig43_10369_1) or (Ecto_sp2_M_contig803_15026_1) or (Ecto_sp2_M_contig14586_3144_1) or (Ecto_sp2_M_contig7096_14100_1) or (Ecto_sp2_M_contig1244_1791_1)

2. D-Glyceraldehyde-3-phosphate ketol-isomerase
   D-glyceraldehyde 3-phosphate <=> glycerone phosphate  (cytosol)
   Genes: (Ecto_sp2_M_contig8308_15298_1) or (Ecto_sp2_M_contig881_15790_1 and Ecto_sp2_M_contig1627_3978_1) or (Ecto_sp2_M_contig1010_93_1 and Ecto_sp2_M_contig338_8839_1) or (Ecto_sp2_M_contig6237_13072_1)

3. Sedoheptulose-7-phosphate:D-glyceraldehyde-3-phosphate
   D-sedoheptulose 7-phosphate + D-glyceraldehyde 3-phosphate <=> D-ribose 5-phosphate + D-xylulose 5-phosphate  (cytosol)
   Genes: (Ecto_sp2_M_contig2604_7236_1) or (Ecto_sp2_M_contig1401_2820_1) or (Ecto_sp2_M_contig5290_11812_1)

4. D-Ribose-5-phosphate ketol-isomerase
   D-ribose 5-phosphate <=> D-ribulose 5-phosphate  (cytosol)
   Genes: (Ecto_sp2_M_contig7931_14932_1) or (Ecto_sp2_M_contig582_12529_1)

5. D-Ribulose-5-phosphate 3-epimerase
   D-ribulose 5-phosphate <=> D-xylulose 5-phosphate  (cytosol)
   Genes: (Ecto_sp2_M_contig5895_12641_1) or (Ecto_sp2_M_contig10485_388_1)

6. D-Fructose 6-phosphate:D-glyceraldehyde-3-phosphate glycolaldehyde transferase
   D-erythrose 4-phosphate + D-xylulose 5-phosphate <=> β-D-fructofuranose 6-phosphate + D-glyceraldehyde 3-phosphate  (cytosol)
   Genes: (Ecto_sp2_M_contig2604_7236_1) or (Ecto_sp2_M_contig1401_2820_1) or (Ecto_sp2_M_contig5290_11812_1)

7. Sedoheptulose-7-phosphate:D-glyceraldehyde-3-phosphate
   D-sedoheptulose 7-phosphate + D-glyceraldehyde 3-phosphate <=> β-D-fructofuranose 6-phosphate + D-erythrose 4-phosphate  (cytosol)
   Genes: (Ecto_sp2_M_contig6716_13675_1) or (Ecto_sp2_M_contig12569_1874_1) or (Ecto_sp2_M_contig10594_468_1 and Ecto_sp2_M_contig12569_1874_1) or (Ecto_sp2_M_contig10594_468_1)

8. D-Glyceraldehyde-3-phosphate:NAD+ oxidoreductase(phosphorylating)
   D-glyceraldehyde 3-phosphate + phosphate + NAD+ <=> H+ + 3-phospho-D-glyceroyl phosphate + NADH  (cytosol)
   Genes: (Ecto_sp2_M_contig6237_13072_1) or (Ecto_sp2_M_contig13446_2456_1) or (Ecto_sp2_M_contig1047_375_1) or (Ecto_sp2_M_contig16083_3896_1) or (Ecto_sp2_M_contig16083_3896_1 and Ecto_sp2_M_contig13446_2456_1)

9. ATP:3-phospho-D-glycerate 1-phosphotransferase
   3-phospho-D-glycerate + ATP <=> 3-phospho-D-glyceroyl phosphate + ADP  (cytosol)
   Genes: (Ecto_sp2_M_contig881_15790_1) or (Ecto_sp2_M_contig3007_8141_1) or (Ecto_sp2_M_contig5391_11950_1) or (Ecto_sp2_M_contig822_15201_1) or (Ecto_sp2_M_contig338_8839_1) or (Ecto_sp2_M_contig1234_1732_1) or (Ecto_sp2_M_contig1010_93_1) or (Ecto_sp2_M_contig1010_93_1 and Ecto_sp2_M_contig338_8839_1) or (Ecto_sp2_M_contig881_15790_1 and Ecto_sp2_M_contig1627_3978_1) or (Ecto_sp2_M_contig1627_3978_1) or (Ecto_sp2_M_contig1234_1733_1) or (Ecto_sp2_M_contig1234_1733_1 and Ecto_sp2_M_contig1234_1732_1)

10. D-fructose 1,6-diphosphatase
   β-D-fructofuranose 1,6-bisphosphate + H2O => β-D-fructofuranose 6-phosphate + phosphate  (cytosol)
   Genes: (Ecto_sp2_M_contig24410_6796_1) or (Ecto_sp2_M_contig1883_5061_1) or (Ecto_sp2_M_contig5326_11869_1) or (Ecto_sp2_M_contig139_2745_1) or (Ecto_sp2_M_contig2893_7863_1) or (Ecto_sp2_M_contig3834_9638_1) or (Ecto_sp2_M_contig12628_1913_1 and Ecto_sp2_M_contig1883_5061_1) or (Ecto_sp2_M_contig5326_11869_1 and Ecto_sp2_M_contig3834_9638_1 and Ecto_sp2_M_contig139_2745_1) or (Ecto_sp2_M_contig2619_7265_1)

11. ATP:glycerone phosphotransferase
   dihydroxyacetone + ATP => H+ + glycerone phosphate + ADP  (cytosol)
   Genes: Ecto_sp2_M_contig6510_13424_1

Genes: Ecto_sp2_M_contig2604_7236_1, Ecto_sp2_M_contig1401_2820_1, Ecto_sp2_M_contig5290_11812_1, Ecto_sp2_M_contig257_7147_1, Ecto_sp2_M_contig9674_16564_1, Ecto_sp2_M_contig43_10369_1, Ecto_sp2_M_contig803_15026_1, Ecto_sp2_M_contig14586_3144_1, Ecto_sp2_M_contig7096_14100_1, Ecto_sp2_M_contig1244_1791_1, Ecto_sp2_M_contig24410_6796_1, Ecto_sp2_M_contig1883_5061_1, Ecto_sp2_M_contig5326_11869_1, Ecto_sp2_M_contig139_2745_1, Ecto_sp2_M_contig2893_7863_1, Ecto_sp2_M_contig3834_9638_1, Ecto_sp2_M_contig12628_1913_1, Ecto_sp2_M_contig2619_7265_1, Ecto_sp2_M_contig6237_13072_1, Ecto_sp2_M_contig13446_2456_1, Ecto_sp2_M_contig1047_375_1, Ecto_sp2_M_contig16083_3896_1, Ecto_sp2_M_contig6510_13424_1, Ecto_sp2_M_contig881_15790_1, Ecto_sp2_M_contig3007_8141_1, Ecto_sp2_M_contig5391_11950_1, Ecto_sp2_M_contig822_15201_1, Ecto_sp2_M_contig338_8839_1, Ecto_sp2_M_contig1234_1732_1, Ecto_sp2_M_contig1010_93_1, Ecto_sp2_M_contig1627_3978_1, Ecto_sp2_M_contig1234_1733_1, Ecto_sp2_M_contig7931_14932_1, Ecto_sp2_M_contig582_12529_1, Ecto_sp2_M_contig5895_12641_1, Ecto_sp2_M_contig10485_388_1, Ecto_sp2_M_contig6716_13675_1, Ecto_sp2_M_contig12569_1874_1, Ecto_sp2_M_contig10594_468_1, Ecto_sp2_M_contig8308_15298_1